L-arginine degradation VI (arginase 2 pathway) in an organism or community that the file does not name
Subsystem of GCA_014931415.1 (dienerlab/2026_strain_course), a genome-scale metabolic model of an organism or community that the file does not name. It holds 6 reactions and 1 gene.

1. trans-4-Hydroxy-L-proline:NAD+ 5-oxidoreductase (rxn02356_c0), EC 1.5.1.2
   NAD + trans-4-Hydroxy-L-proline → 2 H+ + NADH + 3-Hydroxy-L-1-pyrroline-5-carboxylate  (cytosol)
   Genes: CP063121_1_252

2. trans-4-Hydroxy-L-proline:NADP+ 5-oxidoreductase (rxn02358_c0), EC 1.5.1.2
   NADP + trans-4-Hydroxy-L-proline → 2 H+ + NADPH + 3-Hydroxy-L-1-pyrroline-5-carboxylate  (cytosol)
   Genes: CP063121_1_252

3. L-glutamate 5-semialdehyde dehydratase (spontaneous) (rxn02374_c0)
   L-Glutamate5-semialdehyde → H2O + H+ + 1-Pyrroline-5-carboxylate  (cytosol)

4. L-Proline:NAD+ 5-oxidoreductase (rxn00929_c0), EC 1.5.1.2
   2 H+ + NADH + 1-Pyrroline-5-carboxylate → NAD + L-Proline  (cytosol)
   Genes: CP063121_1_252

5. proline oxidase (rxn13741_c0), EC 1.5.1.2
   L-Proline + Ubiquinone-8 → H+ + 1-Pyrroline-5-carboxylate + Ubiquinol-8  (cytosol)
   Genes: CP063121_1_252

6. L-Proline:NADP+ 5-oxidoreductase (rxn00931_c0), EC 1.5.1.2
   2 H+ + NADPH + 1-Pyrroline-5-carboxylate → NADP + L-Proline  (cytosol)
   Genes: CP063121_1_252